One subsystem of 342451.11 (emmamglass/PATHGENN), a genome-scale metabolic model of Staphylococcus saprophyticus subsp. saprophyticus ATCC 15305 = NCTC 7292: 16 reactions and 22 genes.
The model file names no subsystems; reactions are grouped by the subsystem or pathway that their identifiers have in BiGG, VMH, KEGG or MetaCyc, so a group may be only a fragment of its pathway.
Gene identifiers with a prefix, such as ssp:SSP1778, appear to be sequence matches in KEGG and can belong to other species.

1. Rxnbwi-19.X, EC 2.7.1.23
   ATP + NAD <-> NADP + ADP + H+  (cytosol)
   Genes: ssp:SSP1778

2. Maleamate Amidohydrolase, EC 3.5.1.107
   Maleate + NH3 <-> Maleamate + H2O  (cytosol)
   Genes: bpx:BUPH_00081

3. NAD diphosphatase, EC 3.6.1.22, 3.6.1.9
   H2O + NAD -> AMP + 2 H+ + Nicotinamide ribonucleotide  (cytosol)
   Genes: cug:C1N91_03625

4. Nicotinamide ribonucleotide phosphohydrolase, EC 3.1.3.5
   Nicotinamide ribonucleotide + H2O <-> N-Ribosylnicotinamide + Phosphate  (cytosol)
   Genes: ppol:X809_07520 or sdp:NCTC12225_02140 or bana:BARAN1_0251 or pta:HPL003_15230 or bpus:UP12_04735 or hyz:AXW84_04670

5. N-ribosylnicotinamide ribohydrolase, EC 3.2.2.-, 3.2.2.1
   H2O + N-Ribosylnicotinamide -> Nicotinamide + beta-D-Ribofuranose + H+  (cytosol)
   Genes: sje:AAV35_000745 or ppe:PEPE_0161 or ssp:SSP0210

6. N-Ribosylnicotinamide:orthophosphate ribosyltransferase, EC 2.4.2.1
   Phosphate + N-Ribosylnicotinamide <-> H+ + Nicotinamide + Ribose 1-phosphate  (cytosol)
   Genes: ssp:SSP0746

7. Nicotinamidase, EC 3.5.1.19, 3.5.1.4
   H2O + Nicotinamide <-> NH3 + Niacin  (cytosol)
   Genes: tep:TepRe1_1603

8. Nicotinate Phosphoribosyltransferase, EC 2.4.2.11
   PPi + Nicotinate ribonucleotide <-> Niacin + PRPP  (cytosol)
   Genes: aaxa:NCTC10138_01451 or ssp:SSP0878

9. Nicotinate D-ribonucleoside:orthophosphate ribosyltransferase, EC 2.4.2.1
   Nicotinate D-ribonucleoside + Phosphate <-> H+ + Niacin + Ribose 1-phosphate  (cytosol)
   Genes: ssp:SSP0746

10. ATP:N-ribosylnicotinamide 5'-phosphotransferase, EC 2.7.1.22
   ATP + N-Ribosylnicotinamide <-> ADP + H+ + Nicotinamide ribonucleotide  (cytosol)
   Genes: smf:Smon_0517

11. Atp:Nicotinamide-Nucleotide Adenylyltransferase, Nucleus, EC 2.7.7.1, 2.7.7.18
   ATP + Nicotinamide ribonucleotide <-> NAD + PPi  (cytosol)
   Genes: ssp:SSP1164 or mul:MUL_3692 or clt:CM240_1495 or smf:Smon_0517

12. Nicotinamide-D-ribonucleotide amidohydrolase, EC 3.5.1.42
   H2O + Nicotinamide ribonucleotide <-> NH3 + Nicotinate ribonucleotide  (cytosol)
   Genes: seqo:SE1039_11040

13. Nicotinate D-ribonucleotide phosphohydrolase, EC 3.1.3.5
   Nicotinate ribonucleotide + H2O -> Nicotinate D-ribonucleoside + Phosphate  (cytosol)
   Genes: ppol:X809_07520 or sdp:NCTC12225_02140 or bana:BARAN1_0251 or pta:HPL003_15230 or bpus:UP12_04735 or hyz:AXW84_04670

14. Atp:Nicotinamide-Nucleotide Adenylyltransferase, Nucleus, EC 2.7.7.1, 2.7.7.18
   ATP + Nicotinate ribonucleotide -> Deamido-NAD + PPi  (cytosol)
   Genes: ssp:SSP1164 or mul:MUL_3692 or clt:CM240_1495 or smf:Smon_0517

15. Nad(+) Synthetase, EC 6.3.1.5, 6.3.5.1
   ATP + NH3 + Deamido-NAD -> NAD + PPi + AMP + 2 H+  (cytosol)
   Genes: ssp:SSP0879

16. Deamino-NAD+ nucleotidohydrolase, EC 3.6.1.22, 3.6.1.9
   H2O + Deamido-NAD <-> AMP + 2 H+ + Nicotinate ribonucleotide  (cytosol)
   Genes: cug:C1N91_03625

Subsystem: Nicotinate and nicotinamide metabolism